1224745.3.PATRIC.KEGGprot.bhi (csbl/cdifficile_diet_interactions): Phenylpropanoid biosynthesis
Organism: an organism or community that the file does not name
4 reactions and 4 genes.
The model file names no subsystems; reactions are grouped by the subsystem or pathway that their identifiers have in BiGG, VMH, KEGG or MetaCyc, so a group may be only a fragment of its pathway.
The model names genes by KEGG entries, such as noa:BKM31_32915. These are probably homologs, not this organism's own genes.

- beta-D-Glucosyl-2-coumarinate + H2O ⇌ 2-Coumarinate + beta-D-Glucose in the cytosol. Beta-D-Glucosyl-2-Coumarinate Glucohydrolase (EC 3.2.1.21), encoded by noa:BKM31_32915 or now:GBF35_11770.
- 4-Coumarate + H+ → 4-Vinylphenol + CO2 in the cytosol. phenylacrylic acid decarboxylase (EC 4.1.1.-), encoded by din:Selin_2041.
- Caffeate + H+ → 3,4-Dihydroxystyrene + CO2 in the cytosol. rxn02415 (EC 4.1.1.-), encoded by din:Selin_2041.
- 5-Hydroxyferuloyl-CoA + S-Adenosyl-L-methionine ⇌ Sinapoyl-CoA + S-Adenosyl-homocysteine + H+ in the cytosol. S-Adenosyl-L-Methionine:Caffeoyl-Coa 3-O-Methyltransferase (EC 2.1.1.104), encoded by bce:BC4378.

Genes: noa:BKM31_32915, now:GBF35_11770, din:Selin_2041, bce:BC4378